Cysteine Metabolism in Bacteroides sp.
Subsystem of Bacteroides sp. 3_1_33FAA (cgj-tang/MAMBO_MCMC_run), a genome-scale metabolic model of Bacteroides sp.. It holds 5 reactions and 11 genes.
The model file names no subsystems; reactions are grouped by the subsystem or pathway that their identifiers have in BiGG, VMH, KEGG or MetaCyc, so a group may be only a fragment of its pathway.

- L-cysteinylglycine + H2O -> L-cysteine + Glycine in the cytosol. alanyl aminopeptidase (cys-gly) (EC 3.4.11.1), encoded by 0000000.0.peg.1292 [g96] or 0000000.0.peg.1292 [g96] or 0000000.0.peg.1787 [g97] or 0000000.0.peg.2298 [g98] or 0000000.0.peg.2808 [g99] or 0000000.0.peg.3987 [g100] or 0000000.0.peg.746 [g101].
- H2O + adenosine 3',5'-bismonophosphate(4-) -> AMP + phosphate in the cytosol. 3',5'-bisphosphate nucleotidase (EC 3.1.3.7), encoded by 0000000.0.peg.2983 [g163].
- O-Acetyl-L-serine + Hydrogen sulfide -> acetate + L-cysteine + H+ in the cytosol. cysteine synthase (EC 2.5.1.47), encoded by 457391.3.peg.2998 [g201].
- ATP + GTP + H2O + sulfate -> 5'-adenylyl sulfate(2-) + GDP + phosphate + Diphosphate in the cytosol. Sulfate adenyltransferase (EC 2.7.7.4), encoded by 457391.3.peg.2986 [g636] and 457391.3.peg.2987 [g637].
- 5'-adenylyl sulfate(2-) + ATP -> ADP + H+ + (2R,3S,4R,5R)-5-(6-amino-9H-purin-9-yl)-4-hydroxy-2-({[(sulfonatooxy)phosphinato]oxy}methyl)oxolan-3-yl phosphate in the cytosol. adenylyl-sulfate kinase (EC 2.7.1.25), encoded by 457391.3.peg.2985 [g70].